Transport, periplasmatic in Acinetobacter baumannii AB 909 05 (part 2 of 2)
Subsystem of AGORA2 Acinetobacter baumannii AB 909 05, a genome-scale metabolic model of Acinetobacter baumannii AB 909 05, version 2.01. It holds 307 reactions.

- ATP [cytosol] + Glycylproline [periplasm] + H2O [cytosol] => ADP [cytosol] + Glycylproline [cytosol] + H+ [cytosol] + phosphate [cytosol]. Glycyl-L-proline transport via ABC system, periplasmatic, no gene assigned.
- Glycyl-L-tyrosine [extracellular space] <=> Glycyl-L-tyrosine [periplasm]. Glycyl-L-tyrosine diffusion extracellular to periplasm, no gene assigned.
- ATP [cytosol] + Glycyl-L-tyrosine [periplasm] + H2O [cytosol] => ADP [cytosol] + Glycyl-L-tyrosine [cytosol] + H+ [cytosol] + phosphate [cytosol]. Glycyl-L-tyrosine transport via ABC system, periplasmatic, no gene assigned.
- Glycine [extracellular space] <=> Glycine [periplasm]. Glycine diffusion extracellular to periplasm, no gene assigned.
- Glycine [periplasm] + H+ [periplasm] <=> Glycine [cytosol] + H+ [cytosol]. Glycine Reversible Transport via Proton Symport, periplasmatic, no gene assigned.
- H2O [extracellular space] <=> H2O [periplasm]. Water diffusion extracellular to periplasm, no gene assigned.
- H2O [periplasm] <=> H2O [cytosol]. H2O Transport via Diffusion, periplasmatic, no gene assigned.
- Malonate [extracellular space] <=> Malonate [periplasm]. Malonate diffusion extracellular to periplasm, no gene assigned.
- Malonate [periplasm] + Sodium [periplasm] <=> Malonate [cytosol] + Sodium [cytosol]. Transport of malonate [extraorganism-cytosol](secondary symport), periplasmatic, no gene assigned.
- Hexadecanoate (n-C16:0) [extracellular space] <=> Hexadecanoate (n-C16:0) [periplasm]. Hexadecanoate (n-C16:0) diffusion extracellular to periplasm, no gene assigned.
- H+ [periplasm] + Hexadecanoate (n-C16:0) [periplasm] => H+ [cytosol] + Hexadecanoate (n-C16:0) [cytosol]. Hexadecanoate transport via proton symport, periplasmatic, no gene assigned.
- hexanesulfonate [extracellular space] <=> hexanesulfonate [periplasm]. hexanesulfonate diffusion extracellular to periplasm, no gene assigned.
- ATP [cytosol] + H2O [cytosol] + hexanesulfonate [periplasm] => ADP [cytosol] + H+ [cytosol] + hexanesulfonate [cytosol] + phosphate [cytosol]. hexanesulfonate transport via ABC system, periplasmatic, no gene assigned.
- ATP [cytosol] + H2O [cytosol] + Hg2+ [cytosol] => ADP [cytosol] + H+ [cytosol] + Hg2+ [periplasm] + phosphate [cytosol]. Mercury (Hg+2) ABC transporter, periplasmatic, no gene assigned.
- Hg2+ [extracellular space] <=> Hg2+ [periplasm]. Hg2+ diffusion extracellular to periplasm, no gene assigned.
- L-histidine [extracellular space] <=> L-histidine [periplasm]. L-histidine diffusion extracellular to periplasm, no gene assigned.
- L-histidine [cytosol] <=> L-histidine [periplasm]. Transport of L-Histidine by Y+ Transporter, periplasmatic, no gene assigned.
- ATP [cytosol] + H2O [cytosol] + L-histidine [periplasm] => ADP [cytosol] + H+ [cytosol] + L-histidine [cytosol] + phosphate [cytosol]. L-histidine transport via ABC system, periplasmatic (EC 3.6.3.21), no gene assigned.
- H+ [periplasm] + L-histidine [periplasm] => H+ [cytosol] + L-histidine [cytosol]. L histidine transport in via proton symport, periplasmatic, no gene assigned.
- Hypoxanthine [extracellular space] <=> Hypoxanthine [periplasm]. Hypoxanthine diffusion extracellular to periplasm, no gene assigned.
- Hypoxanthine [periplasm] <=> Hypoxanthine [cytosol]. Hypoxanthine Transport, periplasmatic, no gene assigned.
- H+ [extracellular space] <=> H+ [periplasm]. proton diffusion extracellular to periplasm, no gene assigned.
- L-isoleucine [extracellular space] <=> L-isoleucine [periplasm]. L-isoleucine diffusion extracellular to periplasm, no gene assigned.
- H+ [periplasm] + L-isoleucine [periplasm] <=> H+ [cytosol] + L-isoleucine [cytosol]. L-isoleucine reversible transport via proton symport, periplasmatic, no gene assigned.
- Isethionic acid [extracellular space] <=> Isethionic acid [periplasm]. Isethionic acid diffusion extracellular to periplasm, no gene assigned.
- ATP [cytosol] + H2O [cytosol] + Isethionic acid [periplasm] => ADP [cytosol] + H+ [cytosol] + Isethionic acid [cytosol] + phosphate [cytosol]. isethionate transport via ABC system, periplasmatic, no gene assigned.
- D-lactate [extracellular space] <=> D-lactate [periplasm]. D-lactate diffusion extracellular to periplasm, no gene assigned.
- H+ [periplasm] + D-lactate [periplasm] <=> H+ [cytosol] + D-lactate [cytosol]. D-Lactate Transport via Proton Symport, periplasmatic, no gene assigned.
- L-lactate [extracellular space] <=> L-lactate [periplasm]. L-lactate diffusion extracellular to periplasm, no gene assigned.
- H+ [periplasm] + L-lactate [periplasm] <=> H+ [cytosol] + L-lactate [cytosol]. L-Lactate Reversible Transport via Proton Symport, periplasmatic, no gene assigned.
- L-cysteate(1-) [extracellular space] <=> L-cysteate(1-) [periplasm]. L-cysteate(1-) diffusion extracellular to periplasm, no gene assigned.
- L-cysteate(1-) [periplasm] + ATP [cytosol] + H2O [cytosol] => L-cysteate(1-) [cytosol] + ADP [cytosol] + H+ [cytosol] + phosphate [cytosol]. L-cysteate transport via ABC system, periplasmatic, no gene assigned.
- L-leucine [extracellular space] <=> L-leucine [periplasm]. L-leucine diffusion extracellular to periplasm, no gene assigned.
- H+ [periplasm] + L-leucine [periplasm] <=> H+ [cytosol] + L-leucine [cytosol]. L-leucine reversible transport via proton symport, periplasmatic, no gene assigned.
- L-lysine [extracellular space] <=> L-lysine [periplasm]. L-lysine diffusion extracellular to periplasm, no gene assigned.
- H+ [periplasm] + L-lysine [cytosol] => H+ [cytosol] + L-lysine [periplasm]. L-lysine transport out via proton antiport (cytoplasm to extracellular), periplasmatic, no gene assigned.
- Maltose [extracellular space] <=> Maltose [periplasm]. Maltose diffusion extracellular to periplasm, no gene assigned.
- Maltose [periplasm] + Phosphoenolpyruvate [cytosol] => Maltose 6-phosphate [cytosol] + Pyruvate [cytosol]. maltose transport via PEP:Pyr PTS, periplasmatic, no gene assigned.
- L-malate [extracellular space] <=> L-malate [periplasm]. (S)-malate(2-) diffusion extracellular to periplasm, no gene assigned.
- 2 H+ [periplasm] + L-malate [periplasm] => 2 H+ [cytosol] + L-malate [cytosol]. Malate transport via proton symport (2 H), periplasmatic, no gene assigned.
- H+ [periplasm] + L-malate [periplasm] <=> H+ [cytosol] + L-malate [cytosol]. L-malate reversible transport via proton symport, periplasmatic, no gene assigned.
- D-Mannose [extracellular space] <=> D-Mannose [periplasm]. D-Mannose diffusion extracellular to periplasm, no gene assigned.
- D-Mannose [periplasm] + Phosphoenolpyruvate [cytosol] => D-Mannose 6-phosphate [cytosol] + Pyruvate [cytosol]. D-mannose transport via PEP:Pyr PTS, periplasmatic, no gene assigned.
- methanol [extracellular space] <=> methanol [periplasm]. methanol diffusion extracellular to periplasm, no gene assigned.
- methanol [periplasm] <=> methanol [cytosol]. Methanol Diffusion, periplasmatic, no gene assigned.
- L-methionyl-L-alanine [extracellular space] <=> L-methionyl-L-alanine [periplasm]. L-methionyl-L-alanine diffusion extracellular to periplasm, no gene assigned.
- ATP [cytosol] + H2O [cytosol] + L-methionyl-L-alanine [periplasm] => ADP [cytosol] + H+ [cytosol] + L-methionyl-L-alanine [cytosol] + phosphate [cytosol]. L-methionyl-L-alanine transport via ABC system, periplasmatic, no gene assigned.
- L-methionine-R-sulfoxide [extracellular space] <=> L-methionine-R-sulfoxide [periplasm]. L-methionine-R-sulfoxide diffusion extracellular to periplasm, no gene assigned.
- ATP [cytosol] + H2O [cytosol] + L-methionine-R-sulfoxide [periplasm] => ADP [cytosol] + H+ [cytosol] + L-methionine-R-sulfoxide [cytosol] + phosphate [cytosol]. L-methionine R-oxide transport via ABC system, periplasmatic, no gene assigned.
- L-Methionine Sulfoxide [extracellular space] <=> L-Methionine Sulfoxide [periplasm]. L-Methionine Sulfoxide diffusion extracellular to periplasm, no gene assigned.
- ATP [cytosol] + H2O [cytosol] + L-Methionine Sulfoxide [periplasm] => ADP [cytosol] + H+ [cytosol] + L-Methionine Sulfoxide [cytosol] + phosphate [cytosol]. L-methionine S-oxide transport via ABC system, periplasmatic, no gene assigned.
- D-Methionine [extracellular space] <=> D-Methionine [periplasm]. D-Methionine diffusion extracellular to periplasm, no gene assigned.
- ATP [cytosol] + H2O [cytosol] + D-Methionine [periplasm] => ADP [cytosol] + H+ [cytosol] + D-Methionine [cytosol] + phosphate [cytosol]. D-methionine transport via ABC system, periplasmatic, no gene assigned.
- L-methionine [extracellular space] <=> L-methionine [periplasm]. L-methionine diffusion extracellular to periplasm, no gene assigned.
- ATP [cytosol] + H2O [cytosol] + L-methionine [periplasm] => ADP [cytosol] + H+ [cytosol] + L-methionine [cytosol] + phosphate [cytosol]. L-methionine transport via ABC system, periplasmatic, no gene assigned.
- magnesium [extracellular space] <=> magnesium [periplasm]. magnesium diffusion extracellular to periplasm, no gene assigned.
- ATP [cytosol] + H2O [cytosol] + magnesium [periplasm] => ADP [cytosol] + H+ [cytosol] + magnesium [cytosol] + phosphate [cytosol]. magnesium transport via ABC system, periplasmatic, no gene assigned.
- magnesium [cytosol] <=> magnesium [periplasm]. magnesium transport in/out via permease (no H+), periplasmatic, no gene assigned.
- Menaquinone 8 [cytosol] <=> Menaquinone 8 [periplasm]. Menaquinone Secretion/ Uptake (Menaquinone 8), periplasmatic, no gene assigned.
- Menaquinone 8 [extracellular space] <=> Menaquinone 8 [periplasm]. Menaquinone 8 diffusion extracellular to periplasm, no gene assigned.
- Mn2+ [extracellular space] <=> Mn2+ [periplasm]. Mn2+ diffusion extracellular to periplasm, no gene assigned.
- H+ [periplasm] + Mn2+ [periplasm] => H+ [cytosol] + Mn2+ [cytosol]. manganese transport in via proton symport, periplasmatic, no gene assigned.
- D-Mannitol [extracellular space] <=> D-Mannitol [periplasm]. D-Mannitol diffusion extracellular to periplasm, no gene assigned.
- D-Mannitol [periplasm] + Phosphoenolpyruvate [cytosol] => D-Mannitol 1-phosphate [cytosol] + Pyruvate [cytosol]. mannitol transport via PEP:Pyr PTS, periplasmatic, no gene assigned.
- 3-(n-Morpholino)Propanesulfonic Acid [extracellular space] <=> 3-(n-Morpholino)Propanesulfonic Acid [periplasm]. 3-(n-Morpholino)Propanesulfonic Acid diffusion extracellular to periplasm, no gene assigned.
- ATP [cytosol] + H2O [cytosol] + 3-(n-Morpholino)Propanesulfonic Acid [periplasm] => ADP [cytosol] + H+ [cytosol] + 3-(n-Morpholino)Propanesulfonic Acid [cytosol] + phosphate [cytosol]. MOPS transport via ABC system, periplasmatic, no gene assigned.
- methanesulfonate [extracellular space] <=> methanesulfonate [periplasm]. methanesulfonate diffusion extracellular to periplasm, no gene assigned.
- ATP [cytosol] + H2O [cytosol] + methanesulfonate [periplasm] => ADP [cytosol] + H+ [cytosol] + methanesulfonate [cytosol] + phosphate [cytosol]. methanesulfonate transport via ABC system (periplasm), periplasmatic, no gene assigned.
- Sodium [extracellular space] <=> Sodium [periplasm]. Sodium diffusion extracellular to periplasm, no gene assigned.
- Nicotinate [extracellular space] <=> Nicotinate [periplasm]. Nicotinate diffusion extracellular to periplasm, no gene assigned.
- Nicotinate [periplasm] => Nicotinate [cytosol]. Uptake of Nicotinic Acid , periplasmatic, no gene assigned.
- Nitrosochloramphenicol [extracellular space] <=> Nitrosochloramphenicol [periplasm]. Nitrosochloramphenicol diffusion extracellular to periplasm, no gene assigned.
- Nitrosochloramphenicol [periplasm] <=> Nitrosochloramphenicol [cytosol]. Nitrosochloramphenicol transport, reversible, hypothetical reaction, periplasmatic, no gene assigned.
- Ammonium [periplasm] <=> Ammonium [cytosol]. Transport of Ammonium ion, periplasmatic, no gene assigned.
- Ammonium [extracellular space] <=> Ammonium [periplasm]. Ammonium diffusion extracellular to periplasm, no gene assigned.
- NMN [extracellular space] <=> NMN [periplasm]. NMN diffusion extracellular to periplasm, no gene assigned.
- NMN [periplasm] => NMN [cytosol]. NMN permease, periplasmatic, no gene assigned.
- Nitrite [extracellular space] <=> Nitrite [periplasm]. Nitrite diffusion extracellular to periplasm, no gene assigned.
- Nitrate [extracellular space] <=> Nitrate [periplasm]. Nitrate diffusion extracellular to periplasm, no gene assigned.
- ATP [cytosol] + H2O [cytosol] + Nitrate [periplasm] => ADP [cytosol] + H+ [cytosol] + Nitrate [cytosol] + phosphate [cytosol]. nitrate transport via ABC system, periplasmatic (EC 3.6.3.26), no gene assigned.
- H+ [periplasm] + Nitrate [periplasm] => H+ [cytosol] + Nitrate [cytosol]. nitrate transport in via proton symport, periplasmatic, no gene assigned.
- Nitrazepam, Benzalin, Neozepam [extracellular space] <=> Nitrazepam, Benzalin, Neozepam [periplasm]. Nitrazepam, Benzalin, Neozepam diffusion extracellular to periplasm, no gene assigned.
- Nitrazepam, Benzalin, Neozepam [periplasm] <=> Nitrazepam, Benzalin, Neozepam [cytosol]. Nitrazepam transport, reversible, hypothetical reaction, periplasmatic, no gene assigned.
- O2 [periplasm] => O2 [cytosol]. O2 transport in via diffusion, periplasmatic, no gene assigned.
- O2 [extracellular space] <=> O2 [periplasm]. O2 diffusion extracellular to periplasm, no gene assigned.
- octadecanoate (n-C18:0) [extracellular space] <=> octadecanoate (n-C18:0) [periplasm]. octadecanoate (n-C18:0) diffusion extracellular to periplasm, no gene assigned.
- H+ [periplasm] + octadecanoate (n-C18:0) [periplasm] => H+ [cytosol] + octadecanoate (n-C18:0) [cytosol]. Octadecanoate transport via proton symport, periplasmatic, no gene assigned.
- oxalate(2-) [cytosol] => oxalate(2-) [periplasm]. Oxalate secretion by diffusion, periplasmatic, no gene assigned.
- oxalate(2-) [extracellular space] <=> oxalate(2-) [periplasm]. oxalate(2-) diffusion extracellular to periplasm, no gene assigned.
- phenylacetate [extracellular space] <=> phenylacetate [periplasm]. phenylacetate diffusion extracellular to periplasm, no gene assigned.
- H+ [periplasm] + phenylacetate [periplasm] <=> H+ [cytosol] + phenylacetate [cytosol]. phenylacetate transport in via proton symporter, periplasmatic, no gene assigned.
- Lead [extracellular space] <=> Lead [periplasm]. Lead diffusion extracellular to periplasm, no gene assigned.
- ATP [cytosol] + H2O [cytosol] + Lead [cytosol] => ADP [cytosol] + H+ [cytosol] + Lead [periplasm] + phosphate [cytosol]. Lead (Pb+2) ABC transporter, periplasmatic, no gene assigned.
- Protoheme [extracellular space] <=> Protoheme [periplasm]. Protoheme diffusion extracellular to periplasm, no gene assigned.
- ATP [cytosol] + H2O [cytosol] + Protoheme [periplasm] => ADP [cytosol] + H+ [cytosol] + Protoheme [cytosol] + phosphate [cytosol]. Heme transport via ABC system, periplasmatic, no gene assigned.
- L-phenylalanine [extracellular space] <=> L-phenylalanine [periplasm]. L-phenylalanine diffusion extracellular to periplasm, no gene assigned.
- H+ [periplasm] + L-phenylalanine [periplasm] => H+ [cytosol] + L-phenylalanine [cytosol]. L-phenylalanine transport via proton symport, periplasmatic, no gene assigned.
- L-phenylalanine [periplasm] <=> L-phenylalanine [cytosol]. Transport of L-Phenylalanine  via Diffusion, periplasmatic, no gene assigned.
- keto-phenylpyruvate [extracellular space] <=> keto-phenylpyruvate [periplasm]. keto-phenylpyruvate diffusion extracellular to periplasm, no gene assigned.
- H+ [periplasm] + keto-phenylpyruvate [periplasm] <=> H+ [cytosol] + keto-phenylpyruvate [cytosol]. Phenylpyruvate transport in via proton symport reversible, periplasmatic, no gene assigned.
- Pimelate [extracellular space] <=> Pimelate [periplasm]. Pimelate diffusion extracellular to periplasm, no gene assigned.
- Pimelate [periplasm] <=> Pimelate [cytosol]. pimelate transport via diffusion, reversible, periplasmatic, no gene assigned.
- ATP [cytosol] + H2O [cytosol] + phosphate [periplasm] => ADP [cytosol] + H+ [cytosol] + 2 phosphate [cytosol]. phosphate transport via ABC system, periplasmatic, no gene assigned.
- H+ [periplasm] + phosphate [periplasm] => H+ [cytosol] + phosphate [cytosol]. PIt6b irreversible, periplasmatic, no gene assigned.
- 3 Sodium [periplasm] + phosphate [periplasm] => 3 Sodium [cytosol] + phosphate [cytosol]. PIt7ir, periplasmatic, no gene assigned.
- phosphate [extracellular space] <=> phosphate [periplasm]. hydrogenphosphate diffusion extracellular to periplasm, no gene assigned.
- (R)-Pantothenate [extracellular space] <=> (R)-Pantothenate [periplasm]. (R)-Pantothenate diffusion extracellular to periplasm, no gene assigned.
- Sodium [periplasm] + (R)-Pantothenate [periplasm] => Sodium [cytosol] + (R)-Pantothenate [cytosol]. Pantothenate sodium symporter, periplasmatic, no gene assigned.
- H+ [cytosol] + Diphosphate [cytosol] => H+ [periplasm] + Diphosphate [periplasm]. Diphosphate export via proton symport, periplasmatic, no gene assigned.
- Diphosphate [extracellular space] <=> Diphosphate [periplasm]. Diphosphate diffusion extracellular to periplasm, no gene assigned.
- L-proline [extracellular space] <=> L-proline [periplasm]. L-proline diffusion extracellular to periplasm, no gene assigned.
- L-proline [periplasm] <=> L-proline [cytosol]. Transport of Proline via Pat4, periplasmatic, no gene assigned.
- ATP [cytosol] + H2O [cytosol] + L-proline [periplasm] => ADP [cytosol] + H+ [cytosol] + phosphate [cytosol] + L-proline [cytosol]. L-proline transport via ABC system, periplasmatic, no gene assigned.
- H+ [periplasm] + L-proline [periplasm] => H+ [cytosol] + L-proline [cytosol]. L proline transport in via proton symport, periplasmatic, no gene assigned.
- Sodium [periplasm] + L-proline [periplasm] => Sodium [cytosol] + L-proline [cytosol]. Na+/Proline-L Symporter, periplasmatic, no gene assigned.
- Riboflavin [extracellular space] <=> Riboflavin [periplasm]. Riboflavin diffusion extracellular to periplasm, no gene assigned.
- H+ [periplasm] + Riboflavin [periplasm] <=> H+ [cytosol] + Riboflavin [cytosol]. riboflavin transport in via proton symport reversible, periplasmatic, no gene assigned.
- Salicin [extracellular space] <=> Salicin [periplasm]. Salicin diffusion extracellular to periplasm, no gene assigned.
- Phosphoenolpyruvate [cytosol] + Salicin [periplasm] => Pyruvate [cytosol] + Salicin 6-phosphate [cytosol]. salicin transport via PEP:Pyr PTS, periplasmatic, no gene assigned.
- D-glucitol [extracellular space] <=> D-glucitol [periplasm]. D-glucitol diffusion extracellular to periplasm, no gene assigned.
- Phosphoenolpyruvate [cytosol] + D-glucitol [periplasm] => Pyruvate [cytosol] + D-Sorbitol 6-phosphate [cytosol]. D sorbitol transport via PEPPyr PTS, periplasmatic, no gene assigned.
- D-serine [extracellular space] <=> D-serine [periplasm]. D-serine diffusion extracellular to periplasm, no gene assigned.
- H+ [periplasm] + D-serine [periplasm] <=> H+ [cytosol] + D-serine [cytosol]. d_Serine transport via proton symport, periplasmatic, no gene assigned.
- L-serine [extracellular space] <=> L-serine [periplasm]. L-serine diffusion extracellular to periplasm, no gene assigned.
- H+ [periplasm] + L-serine [periplasm] <=> H+ [cytosol] + L-serine [cytosol]. L-serine reversible transport via proton symport, periplasmatic, no gene assigned.
- sulfate [extracellular space] <=> sulfate [periplasm]. sulfate diffusion extracellular to periplasm, no gene assigned.
- H+ [periplasm] + sulfate [periplasm] <=> H+ [cytosol] + sulfate [cytosol]. sulfate transport in via proton symport, periplasmatic, no gene assigned.
- ATP [cytosol] + H2O [cytosol] + sulfate [periplasm] => ADP [cytosol] + H+ [cytosol] + phosphate [cytosol] + sulfate [cytosol]. sulfate transport via ABC system, periplasmatic (EC 3.6.3.25), no gene assigned.
- Spermidine [extracellular space] <=> Spermidine [periplasm]. Spermidine diffusion extracellular to periplasm, no gene assigned.
- ATP [cytosol] + H2O [cytosol] + Spermidine [periplasm] => ADP [cytosol] + H+ [cytosol] + phosphate [cytosol] + Spermidine [cytosol]. spermidine transport via ABC system, periplasmatic (EC 3.6.3.31), no gene assigned.
- Succinate [extracellular space] <=> Succinate [periplasm]. Succinate diffusion extracellular to periplasm, no gene assigned.
- 2 H+ [periplasm] + Succinate [periplasm] => 2 H+ [cytosol] + Succinate [cytosol]. succinate transport via proton symport (2 H), periplasmatic, no gene assigned.
- Succinate [cytosol] <=> Succinate [periplasm]. Succinate transport via diffusion, periplasmatic, no gene assigned.
- Sucrose [extracellular space] <=> Sucrose [periplasm]. Sucrose diffusion extracellular to periplasm, no gene assigned.
- Phosphoenolpyruvate [cytosol] + Sucrose [periplasm] => Pyruvate [cytosol] + Sucrose 6-phosphate [cytosol]. sucrose transport via PEP:Pyr PTS, periplasmatic, no gene assigned.
- sulfoacetate [extracellular space] <=> sulfoacetate [periplasm]. sulfoacetate diffusion extracellular to periplasm, no gene assigned.
- ATP [cytosol] + H2O [cytosol] + sulfoacetate [periplasm] => ADP [cytosol] + H+ [cytosol] + phosphate [cytosol] + sulfoacetate [cytosol]. sulfoacetate transport via ABC system, periplasmatic, no gene assigned.
- Taurine [extracellular space] <=> Taurine [periplasm]. Taurine diffusion extracellular to periplasm, no gene assigned.
- ATP [cytosol] + H2O [cytosol] + Taurine [periplasm] => ADP [cytosol] + H+ [cytosol] + phosphate [cytosol] + Taurine [cytosol]. taurine transport via ABC system, periplasmatic (EC 3.6.3.36), no gene assigned.
- Thiamin [extracellular space] <=> Thiamin [periplasm]. Thiamin diffusion extracellular to periplasm, no gene assigned.
- H+ [cytosol] + Thiamin [periplasm] <=> H+ [periplasm] + Thiamin [cytosol]. Thiamine Transport in via Proton Antiport, periplasmatic, no gene assigned.
- Trehalose [extracellular space] <=> Trehalose [periplasm]. Trehalose diffusion extracellular to periplasm, no gene assigned.
- Phosphoenolpyruvate [cytosol] + Trehalose [periplasm] => Pyruvate [cytosol] + alpha,alpha-Trehalose 6-phosphate [cytosol]. trehalose transport via PEP:Pyr PTS, periplasmatic (EC 2.7.1.69), no gene assigned.
- L-tryptophan [extracellular space] <=> L-tryptophan [periplasm]. L-tryptophan diffusion extracellular to periplasm, no gene assigned.
- H+ [periplasm] + L-tryptophan [periplasm] <=> H+ [cytosol] + L-tryptophan [cytosol]. L-tryptophan reversible transport via proton symport, periplasmatic, no gene assigned.
- thiosulfate(2-) [extracellular space] <=> thiosulfate(2-) [periplasm]. thiosulfate(2-) diffusion extracellular to periplasm, no gene assigned.
- ATP [cytosol] + H2O [cytosol] + thiosulfate(2-) [periplasm] => ADP [cytosol] + H+ [cytosol] + phosphate [cytosol] + thiosulfate(2-) [cytosol]. thiosulfate transport via ABC system, periplasmatic (EC 3.6.3.25), no gene assigned.
- tetradecanoate (n-C14:0) [extracellular space] <=> tetradecanoate (n-C14:0) [periplasm]. tetradecanoate (n-C14:0) diffusion extracellular to periplasm, no gene assigned.
- H+ [periplasm] + tetradecanoate (n-C14:0) [periplasm] => H+ [cytosol] + tetradecanoate (n-C14:0) [cytosol]. Tetradecanoate transport via proton symport, periplasmatic, no gene assigned.
- L-tyrosine [extracellular space] <=> L-tyrosine [periplasm]. L-tyrosine diffusion extracellular to periplasm, no gene assigned.
- H+ [periplasm] + L-tyrosine [periplasm] <=> H+ [cytosol] + L-tyrosine [cytosol]. L-tyrosine reversible transport via proton symport, periplasmatic, no gene assigned.
- uracil [extracellular space] <=> uracil [periplasm]. uracil diffusion extracellular to periplasm, no gene assigned.
- H+ [periplasm] + uracil [periplasm] => H+ [cytosol] + uracil [cytosol]. uracil transport in via proton symport, periplasmatic, no gene assigned.
- L-valine [extracellular space] <=> L-valine [periplasm]. L-valine diffusion extracellular to periplasm, no gene assigned.
- H+ [periplasm] + L-valine [periplasm] <=> H+ [cytosol] + L-valine [cytosol]. L-valine reversible transport via proton symport, periplasmatic, no gene assigned.
- Xanthine [extracellular space] <=> Xanthine [periplasm]. Xanthine diffusion extracellular to periplasm, no gene assigned.
- H+ [periplasm] + Xanthine [periplasm] => H+ [cytosol] + Xanthine [cytosol]. xanthine transport in via proton symport, periplasmatic, no gene assigned.